Sulfur cycle - Mycolicibacterium smegmatis MC2 155
KEGG pathway msg01320
Organism: Mycolicibacterium smegmatis MC2 155 (Prokaryotes > Bacteria > Actinomycetota > Mycolicibacterium)
Derived from the reference map by orthology, which does not show that the pathway is active here.
Class: Pathway map

Assimilatory sulfate reduction, sulfate => H2S (module M00176, complete in this genome)
1) Sulfate => Adenylyl sulfate. ATP + Sulfate <=> Diphosphate + Adenylyl sulfate (R00529, EC 2.7.7.4). Catalysed by bifunctional enzyme CysN/CysC: MSMEI_4851; sulfate adenylyltransferase subunit 2: MSMEI_4852.
2) Adenylyl sulfate => 3'-Phosphoadenylyl sulfate. ATP + Adenylyl sulfate <=> ADP + 3'-Phosphoadenylyl sulfate (R00509, EC 2.7.1.25). Catalysed by bifunctional enzyme CysN/CysC: MSMEI_4851.
3) 3'-Phosphoadenylyl sulfate => Sulfite. Thioredoxin + 3'-Phosphoadenylyl sulfate <=> Thioredoxin disulfide + Sulfite + Adenosine 3',5'-bisphosphate (R02021, EC 1.8.4.8). Catalysed by phosphoadenosine phosphosulfate reductase: MSMEI_4415.
4) Sulfite => Hydrogen sulfide. Hydrogen sulfide + 3 NADP+ + 3 H2O <=> Sulfite + 3 NADPH + 3 H+ (R00858, EC 1.8.1.2). Catalysed by sulfite reductase (NADPH) flavoprotein alpha-component: MSMEI_4108. Alternatively: Hydrogen sulfide + 6 Oxidized ferredoxin + 3 H2O <=> Sulfite + 6 Reduced ferredoxin + 6 H+ (R00859, EC 1.8.7.1). Catalysed by sulfite reductase (ferredoxin): MSMEI_4414.

Modules complete in this genome
  Cysteine biosynthesis, serine => cysteine (M00021)
  Assimilatory sulfate reduction, sulfate => H2S (M00176)
